Luo2022 - iLJ1162-genome-scale metabolic network Shewanella oneidensis MR-1 (matthew169169/aivc): Vitamin B6 metabolism
Organism: Shewanella oneidensis MR-1
16 reactions and 10 genes.
The model file names no subsystems; reactions are grouped by the subsystem or pathway that their identifiers have in BiGG, VMH, KEGG or MetaCyc, so a group may be only a fragment of its pathway.

1. ATP:pyridoxal 5'-phosphotransferase, EC 2.7.1.35
   ATP + Pyridoxal → ADP + Pyridoxal phosphate + H+  (cytosol)
   Genes: G_SO_3414

2. D-erythrose 4-phosphate:NAD+ oxidoreductase, EC 1.2.1.72
   H2O + NAD + D-Erythrose4-phosphate → NADH + 2 H+ + 4-Phosphoerythronate  (cytosol)
   Genes: G_SO_0538

3. 4-phospho-D-erythronate:NAD+ 2-oxidoreductase, EC 1.1.1.290
   NAD + 4-Phosphoerythronate → NADH + H+ + 2-Oxo-3-hydroxy-4-phosphobutanoate  (cytosol)
   Genes: G_SO_3071

4. O_Phospho_4_hydroxy_L_threonine_2_oxoglutarate_aminotransferase_c0 (reversible), EC 2.6.1.52
   L-Glutamate + 2-Oxo-3-hydroxy-4-phosphobutanoate → 2-Oxoglutarate + 4-(Phosphonooxy)-threonine  (cytosol)
   Genes: G_SO_2410

5. O-Phospho-4-hydroxy-L-threonine:2-oxoglutarate aminotransferase, EC 2.6.1.52
   2-Oxoglutarate + 4-(Phosphonooxy)-threonine → L-Glutamate + 2-Oxo-3-hydroxy-4-phosphobutanoate  (cytosol)
   Genes: G_SO_2410

6. O-Phospho-4-hydroxy-L-threonine phospho-lyase (adding water), EC 4.2.3.1
   H2O + 4-(Phosphonooxy)-threonine → Phosphate + 4-Hydroxy-L-threonine  (cytosol)
   Genes: G_SO_3413

7. NAD-dependent threonine 4-phosphate dehydrogenase, EC 1.1.1.262
   NAD + 4-(Phosphonooxy)-threonine → NADH + H+ + 2-Amino-3-oxo-4-phosphonooxybutyrate  (cytosol)
   Genes: G_SO_3638

8. NAD_dependent_threonine_4_phosphate_dehydrogenase_c0 (reversible), EC 1.1.1.262
   NADH + H+ + 2-Amino-3-oxo-4-phosphonooxybutyrate → NAD + 4-(Phosphonooxy)-threonine  (cytosol)
   Genes: G_SO_3638

9. rxn05116
   H+ + 2-Amino-3-oxo-4-phosphonooxybutyrate → CO2 + 3-Amino-2-oxopropyl phosphate  (cytosol)
   Genes: G_SO_3638

10. pyridoxine 5'-phosphate synthase, EC 2.6.99.2
   1-deoxy-D-xylulose5-phosphate + 3-Amino-2-oxopropyl phosphate → 2 H2O + Phosphate + H+ + Pyridoxine phosphate  (cytosol)
   Genes: G_SO_1351

11. Pyridoxine 5-phosphate:oxygen oxidoreductase (deaminating), EC 1.4.3.5
   O2 + Pyridoxine phosphate → Pyridoxal phosphate + H2O2  (cytosol)
   Genes: G_SO_2895

12. D-erythrose 4-phosphate:NAD+ oxidoreductase, EC 1.2.1.72
   H2O + NAD + D-Erythrose4-phosphate → NADH + 2 H+ + 4-Phosphoerythronate  (cytosol)
   Genes: G_SO_2345

13. D-erythrose 4-phosphate:NAD+ oxidoreductase, EC 1.2.1.72
   H2O + NAD + D-Erythrose4-phosphate → NADH + 2 H+ + 4-Phosphoerythronate  (cytosol)
   Genes: G_SO_0931

14. ATP pyridoxine 5 phosphotransferase, EC 2.7.1.35
   ATP + Pyridoxol → ADP + H+ + Pyridoxine phosphate  (cytosol)
   Genes: G_SO_3414

15. ATP:pyridoxal 5'-phosphotransferase, EC 2.7.1.35
   ATP + PM → ADP + H+ + Pyridoxamine phosphate  (cytosol)
   Genes: G_SO_3414

16. Pyridoxamine-5'-phosphate:oxygen oxidoreductase (deaminating), EC 1.4.3.5
   H2O + O2 + Pyridoxamine phosphate → NH3 + Pyridoxal phosphate + H2O2  (cytosol)
   Genes: G_SO_2895

Genes: G_SO_3414, G_SO_2895, G_SO_0538, G_SO_2345, G_SO_0931, G_SO_3071, G_SO_2410, G_SO_3413, G_SO_3638, G_SO_1351